Metabolic pathways - Mycobacterium tuberculosis Haarlem (part 4 of 8)
KEGG pathway mtul01100
Organism: Mycobacterium tuberculosis Haarlem (Prokaryotes > Bacteria > Actinomycetota > Mycobacterium)
The steps and any description are KEGG's general ones. This genome's genes are matched to them by orthology.

Propanoyl-CoA metabolism, propanoyl-CoA => succinyl-CoA (module M00741, complete in this genome):
Step 1: Propanoyl-CoA <=> (S)-Methylmalonyl-CoA. ATP + Propanoyl-CoA + HCO3- <=> ADP + Orthophosphate + (S)-Methylmalonyl-CoA (R01859, EC 6.4.1.3). Catalysed by acetyl-CoA/propionyl-CoA/long-chain acyl-CoA carboxylase, biotin carboxylase, biotin carboxyl carrier protein: TBHG_03221; acetyl-CoA/propionyl-CoA carboxylase carboxyl transferase subunit: TBHG_02199; propionyl-CoA/long-chain acyl-CoA carboxylase carboxyl transferase subunit: TBHG_03216; acyl-CoA carboxylase epsilon subunit: TBHG_03217.
Step 2: (S)-Methylmalonyl-CoA <=> (R)-Methylmalonyl-CoA. (R)-Methylmalonyl-CoA <=> (S)-Methylmalonyl-CoA (R02765, EC 5.1.99.1). Catalysed by methylmalonyl-CoA/ethylmalonyl-CoA epimerase: TBHG_01309.
Step 3: (R)-Methylmalonyl-CoA <=> Succinyl-CoA (R00833, EC 5.4.99.2). Catalysed by methylmalonyl-CoA mutase: TBHG_01471, TBHG_01472.

Dissimilatory nitrate reduction, nitrate => ammonia (module M00530, complete in this genome):
Step 1: Nitrate <=> Nitrite. Nitrite + Acceptor + H2O <=> Nitrate + Reduced acceptor (R00798, EC 1.7.99.-). Catalysed by nitrate reductase / nitrite oxidoreductase, alpha subunit: TBHG_01145, TBHG_01693; nitrate reductase / nitrite oxidoreductase, beta subunit: TBHG_01146; nitrate reductase gamma subunit: TBHG_01148. Alternatively: Nitrate + Hydroquinone <=> Nitrite + Quinone + H2O (R09497, EC 1.7.5.1). Catalysed by nitrate reductase / nitrite oxidoreductase, alpha subunit: TBHG_01145, TBHG_01693; nitrate reductase / nitrite oxidoreductase, beta subunit: TBHG_01146; nitrate reductase gamma subunit: TBHG_01148.
Step 2: Nitrite <=> Ammonia. Ammonia + 3 NAD+ + 2 H2O <=> Nitrite + 3 NADH + 3 H+ (R00787, EC 1.7.1.15). Catalysed by nitrite reductase (NADH) large subunit: TBHG_00252; nitrite reductase (NADH) small subunit: TBHG_00253.

Pyruvate oxidation, pyruvate => acetyl-CoA (module M00307, complete in this genome):
Step 1: Pyruvate + Thiamin diphosphate => 2-(alpha-Hydroxyethyl)thiamine diphosphate. Pyruvate + Thiamin diphosphate <=> 2-(alpha-Hydroxyethyl)thiamine diphosphate + CO2 (R00014, EC 1.2.4.1, 2.2.1.6). Catalysed by pyruvate dehydrogenase E1 component: TBHG_02193; acetolactate synthase I/II/III large subunit: TBHG_02935, TBHG_03417, TBHG_03452; acetolactate synthase I/III small subunit: TBHG_02934.
Step 2: 2-(alpha-Hydroxyethyl)thiamine diphosphate + Enzyme N6-(lipoyl)lysine <=> [Dihydrolipoyllysine-residue acetyltransferase] S-acetyldihydrolipoyllysine + Thiamin diphosphate (R03270, EC 1.2.4.1). Catalysed by pyruvate dehydrogenase E1 component: TBHG_02193.
Step 3: [Dihydrolipoyllysine-residue acetyltransferase] S-acetyldihydrolipoyllysine => Acetyl-CoA + Enzyme N6-(dihydrolipoyl)lysine. Acetyl-CoA + Enzyme N6-(dihydrolipoyl)lysine <=> CoA + [Dihydrolipoyllysine-residue acetyltransferase] S-acetyldihydrolipoyllysine (R02569, EC 2.3.1.12). Catalysed by pyruvate dehydrogenase E2 component (dihydrolipoyllysine-residue acetyltransferase): TBHG_02167.
- Alternative to steps 1-3: Pyruvate <=> Acetyl-CoA. Pyruvate + CoA + NAD+ <=> Acetyl-CoA + CO2 + NADH + H+ (R00209, EC 1.2.1.104). Catalysed by pyruvate dehydrogenase E1 component: TBHG_02193; dihydrolipoyl dehydrogenase: TBHG_00459; pyruvate dehydrogenase E2 component (dihydrolipoyllysine-residue acetyltransferase): TBHG_02167. Alternatively: 2 Reduced ferredoxin + Acetyl-CoA + CO2 + 2 H+ <=> 2 Oxidized ferredoxin + Pyruvate + CoA (R01196, EC 1.2.7.11). Catalysed by 2-oxoglutarate/2-oxoacid ferredoxin oxidoreductase subunit alpha: TBHG_02395; 2-oxoglutarate/2-oxoacid ferredoxin oxidoreductase subunit beta: TBHG_02394.
Step 4: Enzyme N6-(dihydrolipoyl)lysine <=> Enzyme N6-(lipoyl)lysine. Reaction R07618 (TBHG_00459), as in step 6 of module M00009.

Phosphatidylethanolamine (PE) biosynthesis, PA => PS => PE (module M00093, complete in this genome):
Step 1: Phosphatidate <=> CDP-diacylglycerol. CTP + Phosphatidate <=> Diphosphate + CDP-diacylglycerol (R01799, EC 2.7.7.41). Catalysed by phosphatidate cytidylyltransferase: TBHG_02810.
Step 2: CDP-diacylglycerol <=> Phosphatidylserine. CDP-diacylglycerol + L-Serine <=> CMP + Phosphatidylserine (R01800, EC 2.7.8.8). Catalysed by CDP-diacylglycerol---serine O-phosphatidyltransferase: TBHG_00432.
Step 3: Phosphatidylserine <=> Phosphatidylethanolamine. Phosphatidylserine <=> Phosphatidylethanolamine + CO2 (R02055, EC 4.1.1.65). Catalysed by phosphatidylserine decarboxylase: TBHG_00433.

Arginine biosynthesis, ornithine => arginine (module M00844, complete in this genome):
Step 1: Carbamoyl phosphate + L-Ornithine <=> L-Citrulline. Carbamoyl phosphate + L-Ornithine <=> Orthophosphate + L-Citrulline (R01398, EC 2.1.3.3). Catalysed by ornithine carbamoyltransferase: TBHG_01618.
Step 2: L-Citrulline + L-Aspartate <=> N-(L-Arginino)succinate. ATP + L-Citrulline + L-Aspartate <=> AMP + Diphosphate + N-(L-Arginino)succinate (R01954, EC 6.3.4.5). Catalysed by argininosuccinate synthase: TBHG_01620.
Step 3: N-(L-Arginino)succinate <=> L-Arginine + Fumarate. N-(L-Arginino)succinate <=> Fumarate + L-Arginine (R01086, EC 4.3.2.1). Catalysed by argininosuccinate lyase: TBHG_01621.

GDP-Man biosynthesis, Fru-6P => GDP-Man (module M01000, complete in this genome):
Step 1: D-Fructose 6-phosphate <=> D-Mannose 6-phosphate. D-Mannose 6-phosphate <=> D-Fructose 6-phosphate (R00772, EC 5.3.1.8). Catalysed by mannose-6-phosphate isomerase: TBHG_03191.
Step 2: D-Mannose 6-phosphate <=> D-Mannose 1-phosphate (R01818, EC 5.4.2.8). Catalysed by phosphomannomutase: TBHG_03193, TBHG_03244.
Step 3: D-Mannose 1-phosphate <=> GDP-mannose. GTP + D-Mannose 1-phosphate <=> Diphosphate + GDP-mannose (R00885, EC 2.7.7.13). Catalysed by mannose-1-phosphate guanylyltransferase: TBHG_03200.

GDP-D-Rha biosynthesis, GDP-Man => GDP-D-Rha (module M01018, complete in this genome):
Step 1: GDP-mannose <=> GDP-4-dehydro-6-deoxy-D-mannose. GDP-mannose <=> GDP-4-dehydro-6-deoxy-D-mannose + H2O (R00888, EC 4.2.1.47). Catalysed by GDPmannose 4,6-dehydratase: TBHG_01492.
Step 2: GDP-4-dehydro-6-deoxy-D-mannose <=> GDP-6-deoxy-D-mannose. GDP-6-deoxy-D-mannose + NAD+ <=> GDP-4-dehydro-6-deoxy-D-mannose + NADH + H+ (R03397, EC 1.1.1.281). Catalysed by GDP-4-dehydro-6-deoxy-D-mannose reductase: TBHG_00112. Alternatively: GDP-6-deoxy-D-mannose + NADP+ <=> GDP-4-dehydro-6-deoxy-D-mannose + NADPH + H+ (R03399, EC 1.1.1.281). Catalysed by GDP-4-dehydro-6-deoxy-D-mannose reductase: TBHG_00112.

Cysteine biosynthesis, serine => cysteine (module M00021, complete in this genome):
Step 1: L-Serine <=> O-Acetyl-L-serine. L-Serine + Acetyl-CoA <=> O-Acetyl-L-serine + CoA (R00586, EC 2.3.1.30). Catalysed by serine O-acetyltransferase: TBHG_02273.
Step 2: O-Acetyl-L-serine + Hydrogen sulfide <=> L-Cysteine. O-Acetyl-L-serine + Hydrogen sulfide <=> L-Cysteine + Acetate (R00897, EC 2.5.1.47). Catalysed by cysteine synthase: TBHG_02272, TBHG_03619.

UDP-Gal biosynthesis, Gal => UDP-Gal (module M00554, complete in this genome):
Step 1: alpha-D-Galactose <=> alpha-D-Galactose 1-phosphate. ATP + alpha-D-Galactose <=> ADP + alpha-D-Galactose 1-phosphate (R01092, EC 2.7.1.6). Catalysed by galactokinase: TBHG_00615.
Step 2: alpha-D-Galactose 1-phosphate <=> UDP-alpha-D-galactose. UDP-glucose + alpha-D-Galactose 1-phosphate <=> D-Glucose 1-phosphate + UDP-alpha-D-galactose (R00955, EC 2.7.7.12). Catalysed by UDPglucose--hexose-1-phosphate uridylyltransferase: TBHG_00613.

Phosphate acetyltransferase-acetate kinase pathway, acetyl-CoA => acetate (module M00579, complete in this genome):
Step 1: Acetyl-CoA <=> Acetyl phosphate. Acetyl-CoA + Orthophosphate <=> CoA + Acetyl phosphate (R00230, EC 2.3.1.8). Catalysed by phosphate acetyltransferase: TBHG_00404.
Step 2: Acetyl phosphate <=> Acetate. ATP + Acetate <=> ADP + Acetyl phosphate (R00315, EC 2.7.2.1). Catalysed by acetate kinase: TBHG_00405.

UDP-Galf biosynthesis, UDP-Glc => UDP-Galf (module M01004, complete in this genome):
Step 1: UDP-glucose <=> UDP-alpha-D-galactose (R00291, EC 5.1.3.2). Catalysed by UDP-glucose 4-epimerase: TBHG_00500, TBHG_03572.
Step 2: UDP-alpha-D-galactose <=> UDP-alpha-D-galactofuranose (R00505, EC 5.4.99.9). Catalysed by UDP-galactopyranose mutase: TBHG_03747.

Tetrahydrofolate biosynthesis, GTP => THF (module M00126, partly present):
Step 1: GTP <=> Formamidopyrimidine nucleoside triphosphate. GTP + H2O <=> Formamidopyrimidine nucleoside triphosphate (R00428, EC 3.5.4.16). Catalysed by GTP cyclohydrolase IA: TBHG_03548.
Step 2: Formamidopyrimidine nucleoside triphosphate <=> 2,5-Diaminopyrimidine nucleoside triphosphate. Formamidopyrimidine nucleoside triphosphate + H2O <=> 2,5-Diaminopyrimidine nucleoside triphosphate + Formate (R05046, EC 3.5.4.16). Catalysed by GTP cyclohydrolase IA: TBHG_03548.
Step 3: 2,5-Diaminopyrimidine nucleoside triphosphate <=> 2,5-Diamino-6-(5'-triphosphoryl-3',4'-trihydroxy-2'-oxopentyl)-amino-4-oxopyrimidine (R05048, EC 3.5.4.16). Catalysed by GTP cyclohydrolase IA: TBHG_03548.
Step 4: 2,5-Diamino-6-(5'-triphosphoryl-3',4'-trihydroxy-2'-oxopentyl)-amino-4-oxopyrimidine <=> 7,8-Dihydroneopterin 3'-triphosphate. 7,8-Dihydroneopterin 3'-triphosphate + H2O <=> 2,5-Diamino-6-(5'-triphosphoryl-3',4'-trihydroxy-2'-oxopentyl)-amino-4-oxopyrimidine (R04639, EC 3.5.4.16). Catalysed by GTP cyclohydrolase IA: TBHG_03548.
Step 5: 7,8-Dihydroneopterin 3'-triphosphate <=> Dihydroneopterin phosphate. Reaction R04638. No gene is listed for this step.
Step 6: Dihydroneopterin phosphate <=> 7,8-Dihydroneopterin. Reaction R04621. No gene is listed for this step.
Step 7: 7,8-Dihydroneopterin <=> 6-(Hydroxymethyl)-7,8-dihydropterin. 7,8-Dihydroneopterin <=> Glycolaldehyde + 6-(Hydroxymethyl)-7,8-dihydropterin (R03504, EC 4.1.2.25). Catalysed by 7,8-dihydroneopterin aldolase/epimerase/oxygenase: TBHG_03546.
Step 8: 6-(Hydroxymethyl)-7,8-dihydropterin <=> 6-Hydroxymethyl-7,8-dihydropterin diphosphate. ATP + 6-(Hydroxymethyl)-7,8-dihydropterin <=> AMP + 6-Hydroxymethyl-7,8-dihydropterin diphosphate (R03503, EC 2.7.6.3). Catalysed by 2-amino-4-hydroxy-6-hydroxymethyldihydropteridine diphosphokinase: TBHG_03545.
Step 9: From the product of step 7: 6-(Hydroxymethyl)-7,8-dihydropterin <=> Dihydropteroate. 6-(Hydroxymethyl)-7,8-dihydropterin + 4-Aminobenzoate <=> Dihydropteroate + H2O (R03066, EC 2.5.1.15). Catalysed by dihydropteroate synthase: TBHG_01190, TBHG_03547.
Step 10: From the product of step 8: 6-Hydroxymethyl-7,8-dihydropterin diphosphate <=> Dihydropteroate. 6-Hydroxymethyl-7,8-dihydropterin diphosphate + 4-Aminobenzoate <=> Diphosphate + Dihydropteroate (R03067, EC 2.5.1.15). Catalysed by dihydropteroate synthase: TBHG_01190, TBHG_03547.
Step 11: Dihydropteroate <=> Dihydrofolate. ATP + Dihydropteroate + L-Glutamate <=> ADP + Orthophosphate + Dihydrofolate (R02237, EC 6.3.2.12, 6.3.2.17). Catalysed by dihydrofolate synthase / folylpolyglutamate synthase: TBHG_02388.
Step 12: Dihydrofolate <=> Tetrahydrofolate. Tetrahydrofolate + NAD+ <=> Dihydrofolate + NADH + H+ (R00936, EC 1.5.1.3). Catalysed by dihydrofolate reductase: TBHG_02695. Alternatively: Tetrahydrofolate + NADP+ <=> Dihydrofolate + NADPH + H+ (R00939, EC 1.5.1.3). Catalysed by dihydrofolate reductase: TBHG_02695.

Reductive citrate cycle (Arnon-Buchanan cycle) (module M00173, partly present):
Step 1: Acetyl-CoA <=> Pyruvate. Reaction R01196 (TBHG_02395, TBHG_02394), as in the alternative to steps 1-3 of module M00307.
Step 2: Pyruvate <=> Phosphoenolpyruvate. ATP + Pyruvate + Orthophosphate <=> AMP + Phosphoenolpyruvate + Diphosphate (R00206, EC 2.7.9.1). Catalysed by pyruvate, orthophosphate dikinase: TBHG_01110.
Step 3: Phosphoenolpyruvate <=> Oxaloacetate. Reaction R00345. No gene is listed for this step.
- Alternative to steps 2-3: Pyruvate <=> Oxaloacetate. ATP + Pyruvate + HCO3- <=> ADP + Orthophosphate + Oxaloacetate (R00344, EC 6.4.1.1). Catalysed by pyruvate carboxylase: TBHG_02897.
Step 4: Oxaloacetate <=> (S)-Malate. Reaction R00342 (TBHG_01224), as in step 10 of module M00009.
Step 5: (S)-Malate <=> Fumarate. Reaction R01082 (TBHG_01082), as in step 9 of module M00009.
Step 6: Fumarate <=> Succinate. Reaction R02164 (TBHG_00248, TBHG_03255, TBHG_00247, TBHG_03256, TBHG_03253, TBHG_03254, TBHG_01531, TBHG_01532, TBHG_01533, TBHG_01534), as in step 8 of module M00009.
Step 7: Succinate <=> Succinyl-CoA. Reaction R00405 (TBHG_00936, TBHG_00935), as in step 7 of module M00009.
Step 8: Succinyl-CoA <=> 2-Oxoglutarate. Reaction R01197 (TBHG_02395, TBHG_02394), as in the alternative to steps 4-5 of module M00009.
Step 9: 2-Oxoglutarate <=> Isocitrate. Reaction R00267 (TBHG_00066, TBHG_03278), as in step 3 of module M00009.
Step 10: Isocitrate <=> cis-Aconitate. Reaction R01900 (TBHG_01454), as in step 2 of module M00009.
Step 11: cis-Aconitate <=> Citrate. Reaction R01325 (TBHG_01454), as in step 2 of module M00009.
Step 12: Citrate <=> (3S)-Citryl-CoA. Reaction R01322. No gene is listed for this step.
Step 13: (3S)-Citryl-CoA <=> Oxaloacetate + Acetyl-CoA. Reaction R00354. No gene is listed for this step.

Cobalamin biosynthesis, aerobic, uroporphyrinogen III => precorrin 2 => cobyrinate a,c-diamide (module M00925, partly present):
Step 1: Uroporphyrinogen III <=> Precorrin 2. Reaction R03194 (TBHG_02777, TBHG_00510), as in step 6 of module M00846.
Step 2: Precorrin 2 <=> Precorrin 3A. S-Adenosyl-L-methionine + Precorrin 2 <=> S-Adenosyl-L-homocysteine + Precorrin 3A + H+ (R03948, EC 2.1.1.130). Catalysed by precorrin-2 C20-methyltransferase / precorrin-3B C17-methyltransferase: TBHG_02024.
Step 3: Precorrin 3A <=> Precorrin 3B. Precorrin 3A + Oxygen + NADH + H+ <=> Precorrin 3B + NAD+ + H2O (R05217, EC 1.14.13.83). Catalysed by precorrin-3B synthase: TBHG_02022.
Step 4: Precorrin 3B <=> Precorrin 4. S-Adenosyl-L-methionine + Precorrin 3B <=> S-Adenosyl-L-homocysteine + Precorrin 4 (R05180, EC 2.1.1.131). Catalysed by precorrin-2 C20-methyltransferase / precorrin-3B C17-methyltransferase: TBHG_02024.
Step 5: Precorrin 4 <=> Precorrin 5. S-Adenosyl-L-methionine + Precorrin 4 <=> S-Adenosyl-L-homocysteine + Precorrin 5 (R05181, EC 2.1.1.133). Catalysed by precorrin-4/cobalt-precorrin-4 C11-methyltransferase: TBHG_02029.
Step 6: Precorrin 5 <=> Precorrin 6X. Reaction R05219. No gene is listed for this step.
Step 7: Precorrin 6X <=> Precorrin 6Y. Precorrin 6Y + NADP+ <=> Precorrin 6X + NADPH + H+ (R05150, EC 1.3.1.54). Catalysed by precorrin-6A/cobalt-precorrin-6A reductase: TBHG_02028.
Step 8: Precorrin 6Y <=> Precorrin 8X. 2 S-Adenosyl-L-methionine + Precorrin 6Y <=> 2 S-Adenosyl-L-homocysteine + Precorrin 8X + CO2 (R05149, EC 2.1.1.132). Catalysed by precorrin-6B C5,15-methyltransferase / cobalt-precorrin-6B C5,C15-methyltransferase: TBHG_02030.
Step 9: Precorrin 8X <=> Hydrogenobyrinate (R05177, EC 5.4.99.61). Catalysed by precorrin-8X/cobalt-precorrin-8 methylmutase: TBHG_02023.
Step 10: Hydrogenobyrinate <=> Hydrogenobyrinate a,c diamide. Hydrogenobyrinate + 2 L-Glutamine + 2 ATP + 2 H2O <=> Hydrogenobyrinate a,c diamide + 2 Orthophosphate + 2 L-Glutamate + 2 ADP (R05224, EC 6.3.5.9). Catalysed by cobyrinic acid a,c-diamide synthase: TBHG_02778.
Step 11: Hydrogenobyrinate a,c diamide <=> Cob(II)yrinate a,c diamide. Hydrogenobyrinate a,c diamide + Cobalt ion + ATP + H2O <=> Cob(II)yrinate a,c diamide + Orthophosphate + ADP + H+ (R05227, EC 6.6.1.2). Catalysed by cobaltochelatase CobN: TBHG_02020.

Heme biosynthesis, plants and bacteria, glutamate => heme (module M00121, partly present):
Step 1: L-Glutamate <=> L-Glutamyl-tRNA(Glu). tRNA(Glu) + L-Glutamate + ATP <=> L-Glutamyl-tRNA(Glu) + Diphosphate + AMP (R05578, EC 6.1.1.17). Catalysed by glutamyl-tRNA synthetase: TBHG_02922.
Step 2: L-Glutamyl-tRNA(Glu) <=> (S)-4-Amino-5-oxopentanoate. Reaction R04109 (TBHG_00508), as in step 1 of module M00926.
Step 3: (S)-4-Amino-5-oxopentanoate <=> 5-Aminolevulinate. Reaction R02272 (TBHG_00523), as in step 2 of module M00926.
Step 4: 5-Aminolevulinate <=> Porphobilinogen. Reaction R00036 (TBHG_00511), as in step 3 of module M00926.
Step 5: Porphobilinogen <=> Hydroxymethylbilane. Reaction R00084 (TBHG_00509), as in step 4 of module M00926.
Step 6: Hydroxymethylbilane <=> Uroporphyrinogen III. Reaction R03165 (TBHG_00260, TBHG_00510), as in step 5 of module M00926.
Step 7: Uroporphyrinogen III <=> Coproporphyrinogen III. Reaction R03197 (TBHG_02614), as in step 6 of module M00926.
Step 8: Coproporphyrinogen III <=> Protoporphyrinogen IX. Reaction R03220 or R06895. No gene is listed for this step.
Step 9: Protoporphyrinogen IX <=> Protoporphyrin. Protoporphyrinogen IX + 3 Oxygen <=> Protoporphyrin + 3 Hydrogen peroxide (R03222, EC 1.3.3.4). Catalysed by protoporphyrinogen/coproporphyrinogen III oxidase: TBHG_02613.
Step 10: Protoporphyrin <=> Heme. Protoporphyrin + Fe2+ <=> Heme + 2 H+ (R00310, EC 4.98.1.1). Catalysed by protoporphyrin/coproporphyrin ferrochelatase: TBHG_01464.

Riboflavin biosynthesis, plants and bacteria, GTP => riboflavin/FMN/FAD (module M00125, partly present):
Step 1: GTP <=> 2,5-Diamino-6-(5-phospho-D-ribosylamino)pyrimidin-4(3H)-one. GTP + 4 H2O <=> Formate + 2,5-Diamino-6-(5-phospho-D-ribosylamino)pyrimidin-4(3H)-one + 2 Orthophosphate (R00425, EC 3.5.4.25). Catalysed by 3,4-dihydroxy 2-butanone 4-phosphate synthase / GTP cyclohydrolase II: TBHG_01394, TBHG_01897.
Step 2: 2,5-Diamino-6-(5-phospho-D-ribosylamino)pyrimidin-4(3H)-one <=> 5-Amino-6-(5'-phosphoribosylamino)uracil. 2,5-Diamino-6-(5-phospho-D-ribosylamino)pyrimidin-4(3H)-one + H2O <=> 5-Amino-6-(5'-phosphoribosylamino)uracil + Ammonia (R03459, EC 3.5.4.26). Catalysed by diaminohydroxyphosphoribosylaminopyrimidine deaminase / 5-amino-6-(5-phosphoribosylamino)uracil reductase: TBHG_01388.
Step 3: 5-Amino-6-(5'-phosphoribosylamino)uracil <=> 5-Amino-6-(5'-phospho-D-ribitylamino)uracil. 5-Amino-6-(5'-phospho-D-ribitylamino)uracil + NADP+ <=> 5-Amino-6-(5'-phosphoribosylamino)uracil + NADPH + H+ (R03458, EC 1.1.1.193). Catalysed by diaminohydroxyphosphoribosylaminopyrimidine deaminase / 5-amino-6-(5-phosphoribosylamino)uracil reductase: TBHG_01388.
Step 4: 5-Amino-6-(5'-phospho-D-ribitylamino)uracil <=> 5-Amino-6-(1-D-ribitylamino)uracil. Reaction R07280. No gene is listed for this step.
Step 5: New starting compound: D-Ribulose 5-phosphate <=> L-3,4-Dihydroxybutan-2-one 4-phosphate. D-Ribulose 5-phosphate <=> L-3,4-Dihydroxybutan-2-one 4-phosphate + Formate (R07281, EC 4.1.99.12). Catalysed by 3,4-dihydroxy 2-butanone 4-phosphate synthase / GTP cyclohydrolase II: TBHG_01394, TBHG_01897.
Step 6: 5-Amino-6-(1-D-ribitylamino)uracil + L-3,4-Dihydroxybutan-2-one 4-phosphate <=> 6,7-Dimethyl-8-(D-ribityl)lumazine. 5-Amino-6-(1-D-ribitylamino)uracil + L-3,4-Dihydroxybutan-2-one 4-phosphate <=> 6,7-Dimethyl-8-(D-ribityl)lumazine + 2 H2O + Orthophosphate (R04457, EC 2.5.1.78). Catalysed by 6,7-dimethyl-8-ribityllumazine synthase: TBHG_01395.
Step 7: 6,7-Dimethyl-8-(D-ribityl)lumazine <=> Riboflavin. 2 6,7-Dimethyl-8-(D-ribityl)lumazine <=> Riboflavin + 5-Amino-6-(1-D-ribitylamino)uracil (R00066, EC 2.5.1.9). Catalysed by riboflavin synthase: TBHG_01391.
Step 8: Riboflavin <=> FMN. ATP + Riboflavin <=> ADP + FMN (R00549, EC 2.7.1.26). Catalysed by riboflavin kinase / FMN adenylyltransferase: TBHG_02718.
Step 9: FMN <=> FAD. ATP + FMN <=> Diphosphate + FAD (R00161, EC 2.7.7.2). Catalysed by riboflavin kinase / FMN adenylyltransferase: TBHG_02718.

Menaquinone biosynthesis, chorismate (+ polyprenyl-PP) => menaquinol (module M00116, partly present):
Step 1: Chorismate <=> Isochorismate (R01717, EC 5.4.4.2). Catalysed by isochorismate synthase: TBHG_03149.
Step 2: Isochorismate <=> 2-Succinyl-5-enolpyruvyl-6-hydroxy-3-cyclohexene-1-carboxylate. Isochorismate + 2-Oxoglutarate <=> 2-Succinyl-5-enolpyruvyl-6-hydroxy-3-cyclohexene-1-carboxylate + CO2 (R08165, EC 2.2.1.9). Catalysed by 2-succinyl-5-enolpyruvyl-6-hydroxy-3-cyclohexene-1-carboxylate synthase: TBHG_00552.
Step 3: 2-Succinyl-5-enolpyruvyl-6-hydroxy-3-cyclohexene-1-carboxylate <=> (1R,6R)-6-Hydroxy-2-succinylcyclohexa-2,4-diene-1-carboxylate. Reaction R08166. No gene is listed for this step.
Step 4: (1R,6R)-6-Hydroxy-2-succinylcyclohexa-2,4-diene-1-carboxylate <=> 2-Succinylbenzoate. 2-Succinylbenzoate + H2O <=> (1R,6R)-6-Hydroxy-2-succinylcyclohexa-2,4-diene-1-carboxylate (R04031, EC 4.2.1.113). Catalysed by o-succinylbenzoate synthase: TBHG_00550.
Step 5: 2-Succinylbenzoate <=> 2-Succinylbenzoyl-CoA. ATP + 2-Succinylbenzoate + CoA <=> AMP + Diphosphate + 2-Succinylbenzoyl-CoA (R04030, EC 6.2.1.26). Catalysed by o-succinylbenzoate---CoA ligase: TBHG_00540.
Step 6: 2-Succinylbenzoyl-CoA <=> 1,4-Dihydroxy-2-naphthoyl-CoA. 2-Succinylbenzoyl-CoA <=> 1,4-Dihydroxy-2-naphthoyl-CoA + H2O (R07263, EC 4.1.3.36). Catalysed by naphthoate synthase: TBHG_00546.
Step 7: 1,4-Dihydroxy-2-naphthoyl-CoA <=> 1,4-Dihydroxy-2-naphthoate. 1,4-Dihydroxy-2-naphthoyl-CoA + H2O <=> 1,4-Dihydroxy-2-naphthoate + CoA (R07262, EC 3.1.2.28). Catalysed by 1,4-dihydroxy-2-naphthoyl-CoA hydrolase: TBHG_01802.
Step 8: 1,4-Dihydroxy-2-naphthoate + all-trans-Polyprenyl diphosphate <=> Demethylmenaquinol. all-trans-Polyprenyl diphosphate + 1,4-Dihydroxy-2-naphthoate <=> Demethylmenaquinol + Diphosphate + CO2 (R10757, EC 2.5.1.74). Catalysed by 1,4-dihydroxy-2-naphthoate polyprenyltransferase: TBHG_00532.
Step 9: Demethylmenaquinol <=> Menaquinol. Demethylmenaquinol + S-Adenosyl-L-methionine <=> Menaquinol + S-Adenosyl-L-homocysteine (R09736, EC 2.1.1.163). Catalysed by demethylmenaquinone methyltransferase / 2-methoxy-6-polyprenyl-1,4-benzoquinol methylase: TBHG_00555.

Leucine degradation, leucine => acetoacetate + acetyl-CoA (module M00036, partly present):
Step 1: L-Leucine <=> 4-Methyl-2-oxopentanoate. L-Leucine + 2-Oxoglutarate <=> 4-Methyl-2-oxopentanoate + L-Glutamate (R01090, EC 2.6.1.42). Catalysed by branched-chain amino acid aminotransferase: TBHG_02162.
Step 2: 4-Methyl-2-oxopentanoate + Enzyme N6-(lipoyl)lysine => [Dihydrolipoyllysine-residue (2-methylpropanoyl)transferase] S-(3-methylbutanoyl)dihydrolipoyllysine. 4-Methyl-2-oxopentanoate + Thiamin diphosphate <=> 3-Methyl-1-hydroxybutyl-ThPP + CO2 (R07601, EC 1.2.4.4). Catalysed by 2-oxoisovalerate dehydrogenase E1 component subunit alpha: TBHG_02434; 2-oxoisovalerate dehydrogenase E1 component subunit beta: TBHG_02433. Then: 3-Methyl-1-hydroxybutyl-ThPP + Enzyme N6-(lipoyl)lysine <=> [Dihydrolipoyllysine-residue (2-methylpropanoyl)transferase] S-(3-methylbutanoyl)dihydrolipoyllysine + Thiamin diphosphate (R07602, EC 1.2.4.4). Catalysed by 2-oxoisovalerate dehydrogenase E1 component subunit alpha: TBHG_02434; 2-oxoisovalerate dehydrogenase E1 component subunit beta: TBHG_02433.
Step 3: [Dihydrolipoyllysine-residue (2-methylpropanoyl)transferase] S-(3-methylbutanoyl)dihydrolipoyllysine <=> 3-Methylbutanoyl-CoA + Enzyme N6-(dihydrolipoyl)lysine. 3-Methylbutanoyl-CoA + Enzyme N6-(dihydrolipoyl)lysine <=> CoA + [Dihydrolipoyllysine-residue (2-methylpropanoyl)transferase] S-(3-methylbutanoyl)dihydrolipoyllysine (R04097, EC 2.3.1.168). Catalysed by 2-oxoisovalerate dehydrogenase E2 component (dihydrolipoyl transacylase): TBHG_02432.
Step 4: Enzyme N6-(dihydrolipoyl)lysine <=> Enzyme N6-(lipoyl)lysine. Reaction R07618 (TBHG_00459), as in step 6 of module M00009.
Step 5: From the product of step 3: 3-Methylbutanoyl-CoA <=> 3-Methylcrotonyl-CoA. 3-Methylbutanoyl-CoA + FAD <=> 3-Methylcrotonyl-CoA + FADH2 (R04095, EC 1.3.8.7). Catalysed by acyl-CoA dehydrogenase: TBHG_00131, TBHG_00154, TBHG_00231, TBHG_00961, TBHG_03071.
Step 6: 3-Methylcrotonyl-CoA <=> 3-Methylglutaconyl-CoA. ATP + 3-Methylcrotonyl-CoA + HCO3- <=> ADP + Orthophosphate + 3-Methylglutaconyl-CoA (R04138, EC 6.4.1.4). Catalysed by 3-methylcrotonyl-CoA carboxylase alpha subunit: TBHG_02438; 3-methylcrotonyl-CoA carboxylase beta subunit: TBHG_02439.
Step 7: 3-Methylglutaconyl-CoA <=> (S)-3-Hydroxy-3-methylglutaryl-CoA. Reaction R02085. No gene is listed for this step.
Step 8: (S)-3-Hydroxy-3-methylglutaryl-CoA <=> Acetoacetate. Reaction R01360. No gene is listed for this step.

Shikimate pathway, phosphoenolpyruvate + erythrose-4P => chorismate (module M00022, partly present):
Step 1: Phosphoenolpyruvate + D-Erythrose 4-phosphate <=> 2-Dehydro-3-deoxy-D-arabino-heptonate 7-phosphate. Phosphoenolpyruvate + D-Erythrose 4-phosphate + H2O <=> 2-Dehydro-3-deoxy-D-arabino-heptonate 7-phosphate + Orthophosphate (R01826, EC 2.5.1.54). Catalysed by 3-deoxy-7-phosphoheptulonate synthase: TBHG_02130.
Step 2: 2-Dehydro-3-deoxy-D-arabino-heptonate 7-phosphate <=> 3-Dehydroquinate. 2-Dehydro-3-deoxy-D-arabino-heptonate 7-phosphate <=> 3-Dehydroquinate + Orthophosphate (R03083, EC 4.2.3.4). Catalysed by 3-dehydroquinate synthase: TBHG_02474.
Step 3: 3-Dehydroquinate <=> 3-Dehydroshikimate. 3-Dehydroquinate <=> 3-Dehydroshikimate + H2O (R03084, EC 4.2.1.10). Catalysed by 3-dehydroquinate dehydratase II: TBHG_02473.
Step 4: 3-Dehydroshikimate <=> Shikimate. Reaction R02413. No gene is listed for this step.
Step 5: Shikimate <=> Shikimate 3-phosphate. ATP + Shikimate <=> ADP + Shikimate 3-phosphate (R02412, EC 2.7.1.71). Catalysed by shikimate kinase: TBHG_02475.
Step 6: Shikimate 3-phosphate <=> 5-O-(1-Carboxyvinyl)-3-phosphoshikimate. Phosphoenolpyruvate + Shikimate 3-phosphate <=> Orthophosphate + 5-O-(1-Carboxyvinyl)-3-phosphoshikimate (R03460, EC 2.5.1.19). Catalysed by 3-phosphoshikimate 1-carboxyvinyltransferase: TBHG_03163.
Step 7: 5-O-(1-Carboxyvinyl)-3-phosphoshikimate <=> Chorismate. 5-O-(1-Carboxyvinyl)-3-phosphoshikimate <=> Chorismate + Orthophosphate (R01714, EC 4.2.3.5). Catalysed by chorismate synthase: TBHG_02476.

Tryptophan biosynthesis, chorismate => tryptophan (module M00023, partly present):
Step 1: Chorismate <=> Anthranilate. Chorismate + Ammonia <=> Anthranilate + Pyruvate + H2O (R00985, EC 4.1.3.27). Catalysed by anthranilate synthase component I: TBHG_01570. Alternatively: Chorismate + L-Glutamine <=> Anthranilate + Pyruvate + L-Glutamate (R00986, EC 4.1.3.27). Catalysed by anthranilate synthase component I: TBHG_01570.
Step 2: Anthranilate <=> N-(5-Phospho-D-ribosyl)anthranilate. N-(5-Phospho-D-ribosyl)anthranilate + Diphosphate <=> Anthranilate + 5-Phospho-alpha-D-ribose 1-diphosphate (R01073, EC 2.4.2.18). Catalysed by anthranilate phosphoribosyltransferase: TBHG_02144.
Step 3: N-(5-Phospho-D-ribosyl)anthranilate <=> 1-(2-Carboxyphenylamino)-1-deoxy-D-ribulose 5-phosphate (R03509, EC 5.3.1.24). Catalysed by phosphoribosyl isomerase A: TBHG_01564.
Step 4: 1-(2-Carboxyphenylamino)-1-deoxy-D-ribulose 5-phosphate <=> Indoleglycerol phosphate. 1-(2-Carboxyphenylamino)-1-deoxy-D-ribulose 5-phosphate <=> Indoleglycerol phosphate + CO2 + H2O (R03508, EC 4.1.1.48). Catalysed by indole-3-glycerol phosphate synthase: TBHG_01572.
Step 5: Indoleglycerol phosphate <=> L-Tryptophan. L-Serine + Indoleglycerol phosphate <=> L-Tryptophan + D-Glyceraldehyde 3-phosphate + H2O (R02722, EC 4.2.1.20). Catalysed by tryptophan synthase alpha chain: TBHG_01574; tryptophan synthase beta chain: TBHG_01573.

F420 biosynthesis, archaea (module M00378, partly present):
Step 1: 5-Amino-6-(1-D-ribitylamino)uracil <=> 5-Amino-5-(4-hydroxybenzyl)-6-(D-ribitylimino)-5,6-dihydrouracil. 5-Amino-6-(1-D-ribitylamino)uracil + L-Tyrosine + S-Adenosyl-L-methionine <=> 5-Amino-5-(4-hydroxybenzyl)-6-(D-ribitylimino)-5,6-dihydrouracil + Iminoglycine + L-Methionine + 5'-Deoxyadenosine (R12161, EC 2.5.1.147). Catalysed by FO synthase: TBHG_01157.
Step 2: 5-Amino-5-(4-hydroxybenzyl)-6-(D-ribitylimino)-5,6-dihydrouracil <=> 7,8-Didemethyl-8-hydroxy-5-deazariboflavin. 5-Amino-5-(4-hydroxybenzyl)-6-(D-ribitylimino)-5,6-dihydrouracil + S-Adenosyl-L-methionine <=> 7,8-Didemethyl-8-hydroxy-5-deazariboflavin + Ammonia + L-Methionine + 5'-Deoxyadenosine (R12162, EC 4.3.1.32). Catalysed by FO synthase: TBHG_01157.
Step 3: New starting compound: (2S)-2-Phospholactate <=> (2S)-Lactyl-2-diphospho-5'-guanosine. (2S)-2-Phospholactate + GTP <=> (2S)-Lactyl-2-diphospho-5'-guanosine + Diphosphate (R09397, EC 2.7.7.68). Catalysed by 2-phospho-L-lactate/phosphoenolpyruvate guanylyltransferase: TBHG_02913.
Step 4: (2S)-Lactyl-2-diphospho-5'-guanosine + 7,8-Didemethyl-8-hydroxy-5-deazariboflavin <=> Coenzyme F420-0. 7,8-Didemethyl-8-hydroxy-5-deazariboflavin + (2S)-Lactyl-2-diphospho-5'-guanosine <=> Coenzyme F420-0 + GMP (R09398, EC 2.7.8.28). Catalysed by LPPG:FO 2-phospho-L-lactate transferase: TBHG_03197.
Step 5: Coenzyme F420-0 <=> Coenzyme F420-1. Coenzyme F420-0 + GTP + L-Glutamate <=> Coenzyme F420-1 + GDP + Orthophosphate (R09399, EC 6.3.2.31). Catalysed by dehydro coenzyme F420 reductase / coenzyme F420-0:L-glutamate ligase / coenzyme F420-1:gamma-L-glutamate ligase: TBHG_03198.
Step 6: Coenzyme F420-1 <=> Coenzyme F420. Coenzyme F420-1 + GTP + L-Glutamate <=> Coenzyme F420 + GDP + Orthophosphate (R09400, EC 6.3.2.34). Catalysed by dehydro coenzyme F420 reductase / coenzyme F420-0:L-glutamate ligase / coenzyme F420-1:gamma-L-glutamate ligase: TBHG_03198.

Thiamine biosynthesis, prokaryotes, AIR (+ DXP/glycine) => TMP/TPP (module M00895, partly present):
Step 1: Sulfur-carrier protein <=> Adenylyl-[sulfur-carrier protein]. Reaction R07459. No gene is listed for this step.
Step 2: Adenylyl-[sulfur-carrier protein] <=> Thiocarboxy-[sulfur-carrier protein]. Reaction R07461. No gene is listed for this step.
Step 3: New starting compound: Glycine <=> Iminoglycine. Glycine + Oxygen <=> Iminoglycine + Hydrogen peroxide (R07463, EC 1.4.3.19). Catalysed by glycine oxidase: TBHG_00411.
Step 4: 1-Deoxy-D-xylulose 5-phosphate + Iminoglycine + Thiocarboxy-[sulfur-carrier protein] <=> 2-[(2R,5Z)-2-Carboxy-4-methylthiazol-5(2H)-ylidene]ethyl phosphate. 1-Deoxy-D-xylulose 5-phosphate + Iminoglycine + Thiocarboxy-[sulfur-carrier protein] <=> 2-[(2R,5Z)-2-Carboxy-4-methylthiazol-5(2H)-ylidene]ethyl phosphate + Sulfur-carrier protein + 2 H2O (R10247, EC 2.8.1.10). Catalysed by thiazole synthase: TBHG_00413.
Step 5: 2-[(2R,5Z)-2-Carboxy-4-methylthiazol-5(2H)-ylidene]ethyl phosphate <=> 2-(2-Carboxy-4-methylthiazol-5-yl)ethyl phosphate. Reaction R09977. No gene is listed for this step.
Step 6: New starting compound: Aminoimidazole ribotide <=> 4-Amino-2-methyl-5-(phosphooxymethyl)pyrimidine. Aminoimidazole ribotide + S-Adenosyl-L-methionine <=> 4-Amino-2-methyl-5-(phosphooxymethyl)pyrimidine + 5'-Deoxyadenosine + L-Methionine + Formate + CO (R03472, EC 4.1.99.17). Catalysed by phosphomethylpyrimidine synthase: TBHG_00419.
Step 7: 4-Amino-2-methyl-5-(phosphooxymethyl)pyrimidine <=> 4-Amino-5-hydroxymethyl-2-methylpyrimidine diphosphate. ATP + 4-Amino-2-methyl-5-(phosphooxymethyl)pyrimidine <=> ADP + 4-Amino-5-hydroxymethyl-2-methylpyrimidine diphosphate (R04509, EC 2.7.4.7). Catalysed by hydroxymethylpyrimidine/phosphomethylpyrimidine kinase: TBHG_00418.
